Reactions with no subsystem in Shewanella baltica (part 1 of 3)
Subsystem of Shewanella_baltica_S5_bc05_testmultiplegenomes (TheMEMOLab/SalmonMicrobialGenomeAtlas_SMGA), a genome-scale metabolic model of Shewanella baltica. It holds 302 reactions and 253 genes.

reaction | equation | compartment | EC | gene rule | PMID
ferrocytochrome c hydrogen peroxide oxidoreductase | 2 H+ + Hydrogen peroxide + 2 Ferrocytochrome c-553 <-> 2 H2O + 2 Ferricytochrome c-553 | cytosol | 1.11.1.5 | Shewanella_baltica_S5_bc05__testmultiplegenomes.RAST.CDS.2631 | -
Ferrocytochrome c oxygen oxidoreductase | 4 H+ + O2 + 4 Ferrocytochrome c-553 -> 2 H2O + 4 Ferricytochrome c-553 | cytosol | 1.7.2.1, 1.9.3.1 | Shewanella_baltica_S5_bc05__testmultiplegenomes.RAST.CDS.4510 or Shewanella_baltica_S5_bc05__testmultiplegenomes.RAST.CDS.4513 or Shewanella_baltica_S5_bc05__testmultiplegenomes.RAST.CDS.4511 | -
polyphosphate kinase | ATP + H+ + Diphosphate <-> ADP + Inorganic triphosphate | cytosol | 2.7.4.1 | Shewanella_baltica_S5_bc05__testmultiplegenomes.RAST.CDS.1936 | -
Triphosphate phosphohydrolase | H2O + Inorganic triphosphate -> 2 H+ + Phosphate + Diphosphate | cytosol | 3.6.1.1, 3.6.1.25 | Shewanella_baltica_S5_bc05__testmultiplegenomes.RAST.CDS.3625 | -
adenylate kinase Inorganic triphosphate | AMP + Inorganic triphosphate <-> ADP + Diphosphate | cytosol | - | Shewanella_baltica_S5_bc05__testmultiplegenomes.RAST.CDS.2645 | -
R_rxn42230 | 2 ATP + Reduced-Flavoproteins + 2 Cbi(II) <-> 3 H+ + 2 Inorganic triphosphate + 2 Adenosyl cobinamide + Oxidized-Flavoproteins | cytosol | 2.5.1.17 | Shewanella_baltica_S5_bc05__testmultiplegenomes.RAST.CDS.3518 | -
ATP D fructose 6 phosphotransferase | ATP + D-Fructose -> H+ + ADP + D-Fructose 6-phosphate | cytosol | 2.7.1.1, 2.7.1.4 | Shewanella_baltica_S5_bc05__testmultiplegenomes.RAST.CDS.72 | -
D glucose 6 phosphate aldose ketose isomerase | D-Glucose 6-phosphate <-> D-Fructose 6-phosphate | cytosol | 5.3.1.9 | Shewanella_baltica_S5_bc05__testmultiplegenomes.RAST.CDS.3384 | -
Lactose galactohydrolase | H2O + Lactose <-> D-Glucose + D-Galactose | cytosol | 3.2.1.108, 3.2.1.23 | Shewanella_baltica_S5_bc05__testmultiplegenomes.RAST.CDS.1016 | -
Amylomaltase maltohexaose | Maltose + Maltohexaose <-> D-Glucose + Maltoheptaose | cytosol | 2.4.1.25 | Shewanella_baltica_S5_bc05__testmultiplegenomes.RAST.CDS.3198 | -
Maltodextrin glucosidase maltopentaose | H2O + Maltopentaose <-> D-Glucose + Maltotetraose | cytosol | - | Shewanella_baltica_S5_bc05__testmultiplegenomes.RAST.CDS.2100 or Shewanella_baltica_S5_bc05__testmultiplegenomes.RAST.CDS.2241 | -
Maltodextrin glucosidase maltohexaose | H2O + Maltohexaose <-> D-Glucose + Maltopentaose | cytosol | - | Shewanella_baltica_S5_bc05__testmultiplegenomes.RAST.CDS.2241 or Shewanella_baltica_S5_bc05__testmultiplegenomes.RAST.CDS.2100 | -
Maltodextrin phosphorylase maltopentaose | Phosphate + Maltopentaose <-> D-Glucose 1-phosphate + Maltotetraose | cytosol | - | Shewanella_baltica_S5_bc05__testmultiplegenomes.RAST.CDS.3195 | -
Maltodextrin phosphorylase maltohexaose | Phosphate + Maltohexaose <-> D-Glucose 1-phosphate + Maltopentaose | cytosol | - | Shewanella_baltica_S5_bc05__testmultiplegenomes.RAST.CDS.3195 | -
Cystathionine L homocysteine lyase deaminating | H2O + L-Cystathionine -> Ammonium + Pyruvate + L-Homocysteine | cytosol | 4.4.1.8 | Shewanella_baltica_S5_bc05__testmultiplegenomes.RAST.CDS.1940 | -
CTP pyruvate 2 O phosphotransferase | Pyruvate + CTP -> H+ + Phosphoenolpyruvate + CDP | cytosol | 2.7.1.40 | Shewanella_baltica_S5_bc05__testmultiplegenomes.RAST.CDS.2146 | -
ribonucleoside diphosphate reductase CDP glutaredoxin | CDP + grxr <-> H2O + DCDP + grxo | cytosol | - | Shewanella_baltica_S5_bc05__testmultiplegenomes.RAST.CDS.1851 | -
phosphoadenylyl sulfate reductase glutaredoxin | 3'-Phosphoadenylyl sulfate + grxr <-> H+ + Adenosine 3',5'-bisphosphate + Sulfite + grxo | cytosol | 1.8.4.8 | Shewanella_baltica_S5_bc05__testmultiplegenomes.RAST.CDS.1851 | -
ribonucleoside diphosphate reductase ADP glutaredoxin | ADP + grxr <-> H2O + DADP + grxo | cytosol | - | Shewanella_baltica_S5_bc05__testmultiplegenomes.RAST.CDS.1851 | -
Guanylate kinase | H+ + GMP + DATP <-> GDP + DADP | cytosol | - | Shewanella_baltica_S5_bc05__testmultiplegenomes.RAST.CDS.4281 | -
ribonucleoside diphosphate reductase UDP glutaredoxin | UDP + grxr <-> H2O + DUDP + grxo | cytosol | - | Shewanella_baltica_S5_bc05__testmultiplegenomes.RAST.CDS.1851 | -
Adenosine 3 5 bisphosphate 3 phosphohydrolase | H2O + Adenosine 3',5'-bisphosphate -> Phosphate + AMP | cytosol | 3.1.3.7 | Shewanella_baltica_S5_bc05__testmultiplegenomes.RAST.CDS.179 or Shewanella_baltica_S5_bc05__testmultiplegenomes.RAST.CDS.1495 | -
UTP pyruvate 2 O phosphotransferase | Pyruvate + UTP -> H+ + UDP + Phosphoenolpyruvate | cytosol | 2.7.1.40 | Shewanella_baltica_S5_bc05__testmultiplegenomes.RAST.CDS.2146 | -
3 Phospho D glyceroyl phosphate phosphohydrolase | H2O + 3-Phospho-D-glyceroyl phosphate -> H+ + Phosphate + 3-Phospho-D-glycerate | cytosol | 3.6.1.7 | Shewanella_baltica_S5_bc05__testmultiplegenomes.RAST.CDS.1986 or Shewanella_baltica_S5_bc05__testmultiplegenomes.RAST.CDS.2486 | -
Acetyl CoA maltose O acetyltransferase | Maltose + Acetyl-CoA -> Coenzyme A + Acetyl-maltose | cytosol | 2.3.1.79 | Shewanella_baltica_S5_bc05__testmultiplegenomes.RAST.CDS.747 or Shewanella_baltica_S5_bc05__testmultiplegenomes.RAST.CDS.2722 | -
Dihydrolipoamide NAD plus oxidoreductase | Nicotinamide adenine dinucleotide + Dihydrolipoamide <-> H+ + Nicotinamide adenine dinucleotide - reduced + Lipoamide | cytosol | 1.8.1.4 | Shewanella_baltica_S5_bc05__testmultiplegenomes.RAST.CDS.424 or Shewanella_baltica_S5_bc05__testmultiplegenomes.RAST.CDS.424 | -
3 Hydroxy 2 methylpropanoate NAD plus oxidoreductase | Nicotinamide adenine dinucleotide + 3-Hydroxy-2-methylpropanoate <-> H+ + Nicotinamide adenine dinucleotide - reduced + 2-Methyl-3-oxopropanoate | cytosol | 1.1.1.31 | (Shewanella_baltica_S5_bc05__testmultiplegenomes.RAST.CDS.18 or Shewanella_baltica_S5_bc05__testmultiplegenomes.RAST.CDS.2855) or Shewanella_baltica_S5_bc05__testmultiplegenomes.RAST.CDS.1522 | -
2 Methyl 3 oxopropanoate NAD plus oxidoreductase CoA propanoylating | Nicotinamide adenine dinucleotide + Coenzyme A + 2-Methyl-3-oxopropanoate <-> CO2 + Nicotinamide adenine dinucleotide - reduced + Propanoyl-CoA | cytosol | 1.2.1.27 | Shewanella_baltica_S5_bc05__testmultiplegenomes.RAST.CDS.1518 | -
Branched chain acyl CoA dehydrogenase | Flavin adenine dinucleotide reduced + Trans-2-Methylbut-2-enoyl-CoA -> H+ + Flavin adenine dinucleotide oxidized + 2-Methylbutanoyl-CoA | cytosol | 1.3.99.12 | Shewanella_baltica_S5_bc05__testmultiplegenomes.RAST.CDS.1519 | -
O Succinylbenzoyl CoA 1 4 dihydroxy 2 naphthoate lyase | O-Succinylbenzoyl-CoA -> Coenzyme A + 1,4-Dihydroxy-2-naphthoate | cytosol | 4.1.3.36 | Shewanella_baltica_S5_bc05__testmultiplegenomes.RAST.CDS.4689 | -
S 2 Aceto 2 hydroxybutanoate pyruvate lyase carboxylating | Hydroxy ethyl Thiamin diphosphate + 2-Oxobutanoate <-> Thiamine diphosphate + (S)-2-Aceto-2-hydroxybutanoate | cytosol | 2.2.1.6 | (Shewanella_baltica_S5_bc05__testmultiplegenomes.RAST.CDS.2463 or Shewanella_baltica_S5_bc05__testmultiplegenomes.RAST.CDS.337) and (Shewanella_baltica_S5_bc05__testmultiplegenomes.RAST.CDS.338 or Shewanella_baltica_S5_bc05__testmultiplegenomes.RAST.CDS.2464) | -
GramNegativeBiomass auto biomass | 40.1102 ATP + 35.5403 H2O + 0.00280616 Thiamine diphosphate + 0.00280616 Riboflavin + 0.00280616 Fe2+ + 0.00280616 Iron (Fe3+) + 0.00280616 Nicotinamide adenine dinucleotide + 0.00280616 Nicotinamide adenine dinucleotide phosphate + 0.219088 L-Glutamate + 0.219088 L-Glutamine + 0.00280616 Reduced glutathione + 0.00280616 Coenzyme A + 0.0908319 UTP + 0.00280616 FMN + 0.00280616 Flavin adenine dinucleotide oxidized + 0.00280616 Pyridoxal 5'-phosphate + 0.127801 L-Methionine + 0.00280616 S-Adenosyl-L-methionine + 0.179456 L-Serine + 0.427934 L-Alanine + 0.00280616 Protoheme + 0.135407 GTP + 0.200831 L-Aspartate + 0.50987 Glycine + 0.00280616 UDP-N-acetyl-D-glucosamine + 0.285438 L-Lysine + 0.200831 L-Asparagine + 0.0841036 CTP + 0.00280616 Sulfate + 0.246697 L-Arginine + 0.00280616 Putrescine + 0.0472019 L-Tryptophan + 0.154519 L-Phenylalanine + 0.120677 L-Tyrosine + 0.211073 L-Threonine + 0.0761465 L-Cysteine + 0.00280616 5,6,7,8-Tetrahydrofolate + 0.00280616 10-Formyltetrahydrofolate + 0.00280616 5-Methyltetrahydrofolate + 0.00280616 Biotin + 0.375389 L-Leucine + 0.0171427 DATP + 0.0792636 L-Histidine + 0.352233 L-Valine + 0.184355 L-Proline + 0.00280616 Adenosylcobalamin + 0.0148998 DGTP + 0.00280616 Spermidine + 0.0171427 DTTP + 0.241799 L-Isoleucine + 0.0148998 DCTP + 0.00280616 Siroheme + 0.0250106 Undecaprenyl diphosphate + 0.00280616 Zinc + 0.00280616 Potassium + 0.00280616 ACP + 0.00280616 Calcium + 0.00280616 Copper + 0.00280616 Magnesium + 0.0311453 Phosphatidylethanolamine (dioctadecanoyl, n-C18:0) + 0.0311453 Phosphatidylglycerol (dioctadecanoyl, n-C18:0) + 0.00280616 Co2+ + 0.00280616 Ubiquinone-8 + 0.00280616 Menaquinone 8 + 0.00280616 2-Demethylmenaquinone 8 + 0.0250106 PGP + proteinsynth + dnarep + rnatrans + 0.00280616 Manganese + 0.00280616 Chloride + 0.0250106 Core oligosaccharide lipid A + 0.0311453 Cardiolipin (tetraoctadecanoyl, n-C18:0) -> 40 H+ + 40 ADP + 39.9972 Phosphate + Biomass: total + 0.484603 Diphosphate + 0.00280616 5,6-Dimethylbenzimidazole + 0.00280616 Cobinamide + 0.00280616 Apoprotein + 0.0250106 PGPm1 | cytosol | - | - | -
Peptidoglycan subunit synthesis | Undecaprenyl-diphospho-N-acetylmuramoyl-(N-acetylglucosamine)-L-ala-D-glu-meso-2,6-diaminopimeloyl-D-ala-D-ala + PGPm1 <-> Undecaprenyl diphosphate + PGP | cytosol | - | Shewanella_baltica_S5_bc05__testmultiplegenomes.RAST.CDS.613 or Shewanella_baltica_S5_bc05__testmultiplegenomes.RAST.CDS.255 | -
ATP L selenomethione S adenosyltransferase | ATP + H2O + Selenomethionine -> H+ + Phosphate + Diphosphate + Se-Adenosylselenomethionine | cytosol | 2.5.1.6 | Shewanella_baltica_S5_bc05__testmultiplegenomes.RAST.CDS.845 | -
dTDP 6 deoxy L mannose NADP plus 4 oxidoreductase | Nicotinamide adenine dinucleotide phosphate + gdprmn <-> H+ + Nicotinamide adenine dinucleotide phosphate - reduced + gdpormn | cytosol | 1.1.1.133 | Shewanella_baltica_S5_bc05__testmultiplegenomes.RAST.CDS.1494 or Shewanella_baltica_S5_bc05__testmultiplegenomes.RAST.CDS.3046 or Shewanella_baltica_S5_bc05__testmultiplegenomes.RAST.CDS.4173 | -
Undecaprenyl diphospho N acetylmuramoyl N acetylglucosamine | ATP + Ammonium + Undecaprenyl-diphospho-N-acetylmuramoyl-(N-acetylglucosamine)-L-alanyl-D-glutamyl-L-lysyl-D-alanyl-D-alanine -> H+ + ADP + Phosphate + Undecaprenyl-diphospho-N-acetylmuramoyl-(N-acetylglucosamine)-L-alanyl-D-glutaminyl-L-lysyl-D-alanyl-D-alanine | cytosol | 6.3.1.2 | Shewanella_baltica_S5_bc05__testmultiplegenomes.RAST.CDS.4336 or Shewanella_baltica_S5_bc05__testmultiplegenomes.RAST.CDS.2157 | -
Undecaprenyl diphospho N acetylmuramoyl N acetylglucosamine | ATP + Ammonium + Undecaprenyl-diphospho-N-acetylmuramoyl-(N-acetylglucosamine)-L-ala-D-glu-meso-2,6-diaminopimeloyl-D-ala-D-ala -> H+ + ADP + Phosphate + Undecaprenyl-diphospho-N-acetylmuramoyl-(N-acetylglucosamine)-L-alanyl-D-glutaminyl-meso-2,6-diaminopimeloyl-D-alanyl-D-alanine | cytosol | 6.3.1.2 | Shewanella_baltica_S5_bc05__testmultiplegenomes.RAST.CDS.2157 or Shewanella_baltica_S5_bc05__testmultiplegenomes.RAST.CDS.4336 | -
R05613 | Isopentenyl diphosphate + All trans Pentaprenyl diphosphate -> H+ + Diphosphate + All trans Hexaprenyl diphosphate | cytosol | 2.5.1.-, 2.5.1.33 | Shewanella_baltica_S5_bc05__testmultiplegenomes.RAST.CDS.3463 | -
R05612 | Isopentenyl diphosphate + All trans Hexaprenyl diphosphate -> H+ + Diphosphate + All-trans-Heptaprenyl diphosphate | cytosol | 2.5.1.-, 2.5.1.30 | Shewanella_baltica_S5_bc05__testmultiplegenomes.RAST.CDS.3463 | -
nitric oxide NADPH2 oxygen oxidoreductase | 2 O2 + Nicotinamide adenine dinucleotide - reduced + 2 Nitric oxide -> H+ + Nicotinamide adenine dinucleotide + 2 Nitrate | cytosol | 1.14.12.17 | Shewanella_baltica_S5_bc05__testmultiplegenomes.RAST.CDS.3415 | -
nitric oxide NADPH2 oxygen oxidoreductase | 2 O2 + Nicotinamide adenine dinucleotide phosphate - reduced + 2 Nitric oxide -> H+ + Nicotinamide adenine dinucleotide phosphate + 2 Nitrate | cytosol | 1.14.12.17 | Shewanella_baltica_S5_bc05__testmultiplegenomes.RAST.CDS.3415 | -
R06063 | H2O + 5-Hydroxyisourate -> H+ + CO2 + alltn_R | cytosol | - | unknown gene | -
R06064 | H2O + 5-Hydroxyisourate -> H+ + CO2 + Allantoin | cytosol | - | unknown gene | -
FACOAL140ISO | ATP + Coenzyme A + Fatty acid (Iso-C14:0) -> Diphosphate + AMP + itdcoa | cytosol | 6.2.1.3 | Shewanella_baltica_S5_bc05__testmultiplegenomes.RAST.CDS.4285 or Shewanella_baltica_S5_bc05__testmultiplegenomes.RAST.CDS.2713 or Shewanella_baltica_S5_bc05__testmultiplegenomes.RAST.CDS.81 or Shewanella_baltica_S5_bc05__testmultiplegenomes.RAST.CDS.1968 or Shewanella_baltica_S5_bc05__testmultiplegenomes.RAST.CDS.3474 | -
isotetradecanoyl glycerol 3 phosphate O acyltransferase | Glycerol 3-phosphate + itdcoa -> Coenzyme A + 1itdecg3p | cytosol | 2.3.1.15 | Shewanella_baltica_S5_bc05__testmultiplegenomes.RAST.CDS.4506 | -
FACOAL150anteiso | ATP + Coenzyme A + Fatty acid (Anteiso-C15:0) -> Diphosphate + AMP + aipdcoa | cytosol | 6.2.1.3 | Shewanella_baltica_S5_bc05__testmultiplegenomes.RAST.CDS.81 or Shewanella_baltica_S5_bc05__testmultiplegenomes.RAST.CDS.2713 or Shewanella_baltica_S5_bc05__testmultiplegenomes.RAST.CDS.4285 or Shewanella_baltica_S5_bc05__testmultiplegenomes.RAST.CDS.1968 or Shewanella_baltica_S5_bc05__testmultiplegenomes.RAST.CDS.3474 | -
anteisopentadecanoyl glycerol 3 phosphate O acyltransferase | Glycerol 3-phosphate + aipdcoa -> Coenzyme A + 1aipdecg3p | cytosol | 2.3.1.15 | Shewanella_baltica_S5_bc05__testmultiplegenomes.RAST.CDS.4506 | -
FACOAL150ISO | ATP + Coenzyme A + Fatty acid (Iso-C15:0) -> Diphosphate + AMP + ipdcoa | cytosol | 6.2.1.3 | Shewanella_baltica_S5_bc05__testmultiplegenomes.RAST.CDS.1968 or Shewanella_baltica_S5_bc05__testmultiplegenomes.RAST.CDS.3474 or Shewanella_baltica_S5_bc05__testmultiplegenomes.RAST.CDS.2713 or Shewanella_baltica_S5_bc05__testmultiplegenomes.RAST.CDS.81 or Shewanella_baltica_S5_bc05__testmultiplegenomes.RAST.CDS.4285 | -
isopentadecanoyl glycerol 3 phosphate O acyltransferase | Glycerol 3-phosphate + ipdcoa -> Coenzyme A + 1ipdecg3p | cytosol | 2.3.1.15 | Shewanella_baltica_S5_bc05__testmultiplegenomes.RAST.CDS.4506 | -
FACOAL160ISO | ATP + Coenzyme A + Fatty acid (iso-C16:0) -> Diphosphate + AMP + ihdcoa | cytosol | 6.2.1.3 | Shewanella_baltica_S5_bc05__testmultiplegenomes.RAST.CDS.4285 or Shewanella_baltica_S5_bc05__testmultiplegenomes.RAST.CDS.2713 or Shewanella_baltica_S5_bc05__testmultiplegenomes.RAST.CDS.81 or Shewanella_baltica_S5_bc05__testmultiplegenomes.RAST.CDS.1968 or Shewanella_baltica_S5_bc05__testmultiplegenomes.RAST.CDS.3474 | -
isohexadecanoyl glycerol 3 phosphate O acyltransferase | Glycerol 3-phosphate + ihdcoa -> Coenzyme A + 1ihdecg3p | cytosol | 2.3.1.15 | Shewanella_baltica_S5_bc05__testmultiplegenomes.RAST.CDS.4506 | -
FACOAL170anteiso | ATP + Coenzyme A + Fatty acid (Anteiso-C17:0) -> Diphosphate + AMP + aihpdcoa | cytosol | 6.2.1.3 | Shewanella_baltica_S5_bc05__testmultiplegenomes.RAST.CDS.4285 or Shewanella_baltica_S5_bc05__testmultiplegenomes.RAST.CDS.81 or Shewanella_baltica_S5_bc05__testmultiplegenomes.RAST.CDS.2713 or Shewanella_baltica_S5_bc05__testmultiplegenomes.RAST.CDS.3474 or Shewanella_baltica_S5_bc05__testmultiplegenomes.RAST.CDS.1968 | -
anteisoheptadecanoyl glycerol 3 phosphate O acyltransferase | Glycerol 3-phosphate + aihpdcoa -> Coenzyme A + 1aihpdecg3p | cytosol | 2.3.1.15 | Shewanella_baltica_S5_bc05__testmultiplegenomes.RAST.CDS.4506 | -
FACOAL170ISO | ATP + Coenzyme A + Fatty acid (Iso-C17:0) -> Diphosphate + AMP + ihpdcoa | cytosol | 6.2.1.3 | Shewanella_baltica_S5_bc05__testmultiplegenomes.RAST.CDS.1968 or Shewanella_baltica_S5_bc05__testmultiplegenomes.RAST.CDS.3474 or Shewanella_baltica_S5_bc05__testmultiplegenomes.RAST.CDS.4285 or Shewanella_baltica_S5_bc05__testmultiplegenomes.RAST.CDS.81 or Shewanella_baltica_S5_bc05__testmultiplegenomes.RAST.CDS.2713 | -
isoheptadecanoyl glycerol 3 phosphate O acyltransferase | Glycerol 3-phosphate + ihpdcoa -> Coenzyme A + 1ihpdecg3p | cytosol | 2.3.1.15 | Shewanella_baltica_S5_bc05__testmultiplegenomes.RAST.CDS.4506 | -
4 methyl 3 hydroxy hexanoyl ACP hydro lyase | 4-methyl-3-hydroxy-hexanoyl-ACP <-> H2O + 4mthex2eACP | cytosol | 4.2.1.0 | Shewanella_baltica_S5_bc05__testmultiplegenomes.RAST.CDS.1481 or Shewanella_baltica_S5_bc05__testmultiplegenomes.RAST.CDS.2669 | -
6 methyl 3 hydroxy octanoyl ACP hydro lyase | 6m3hocACP <-> H2O + 6mtoct2eACP | cytosol | 4.2.1.0 | Shewanella_baltica_S5_bc05__testmultiplegenomes.RAST.CDS.2669 | -
8 methyl 3 hydroxy decanoyl ACP hydro lyase | 8m3hdcaACP <-> H2O + 8mtdec2eACP | cytosol | 4.2.1.0 | Shewanella_baltica_S5_bc05__testmultiplegenomes.RAST.CDS.2669 | -
10 methyl 3 hydroxy dodecanoyl ACP hydro lyase | 10m3hddcaACP <-> H2O + 10mtddec2eACP | cytosol | 4.2.1.0 | Shewanella_baltica_S5_bc05__testmultiplegenomes.RAST.CDS.1481 or Shewanella_baltica_S5_bc05__testmultiplegenomes.RAST.CDS.2669 | -
12 methyl 3 hydroxy tetra decanoyl ACP hydro lyase | 12m3hmyrsACP <-> H2O + 12mtmrs2eACP | cytosol | 4.2.1.0 | Shewanella_baltica_S5_bc05__testmultiplegenomes.RAST.CDS.2669 | -
14 methyl 3 hydroxy hexa decanoyl ACP hydro lyase | 14m3hpalmACP <-> H2O + 14mtpalm2eACP | cytosol | 4.2.1.0 | Shewanella_baltica_S5_bc05__testmultiplegenomes.RAST.CDS.1481 or Shewanella_baltica_S5_bc05__testmultiplegenomes.RAST.CDS.2669 | -
5 methyl 3 hydroxy hexanoyl ACP hydro lyase | 5m3hhexACP <-> H2O + 5mthex2eACP | cytosol | 4.2.1.0 | Shewanella_baltica_S5_bc05__testmultiplegenomes.RAST.CDS.1481 or Shewanella_baltica_S5_bc05__testmultiplegenomes.RAST.CDS.2669 | -
7 methyl 3 hydroxy octanoyl ACP hydro lyase | 7m3hocACP <-> H2O + 7mtoct2eACP | cytosol | 4.2.1.0 | Shewanella_baltica_S5_bc05__testmultiplegenomes.RAST.CDS.1481 or Shewanella_baltica_S5_bc05__testmultiplegenomes.RAST.CDS.2669 | -
9 methyl 3 hydroxy decanoyl ACP hydro lyase | 9m3hdcaACP <-> H2O + 9mtdec2eACP | cytosol | 4.2.1.0 | Shewanella_baltica_S5_bc05__testmultiplegenomes.RAST.CDS.2669 | -
11 methyl 3 hydroxy dodecanoyl ACP hydro lyase | 11m3hddcaACP <-> H2O + 11mtddec2eACP | cytosol | 4.2.1.0 | Shewanella_baltica_S5_bc05__testmultiplegenomes.RAST.CDS.2669 or Shewanella_baltica_S5_bc05__testmultiplegenomes.RAST.CDS.1481 | -
13 methyl 3 hydroxy tetra decanoyl ACP hydro lyase | 13m3hmyrsACP <-> H2O + 13mtmrs2eACP | cytosol | 4.2.1.0 | Shewanella_baltica_S5_bc05__testmultiplegenomes.RAST.CDS.2669 | -
15 methyl 3 hydroxy hexa decanoyl ACP hydro lyase | 15m3hpalmACP <-> H2O + 15mtpalm2eACP | cytosol | 4.2.1.0 | Shewanella_baltica_S5_bc05__testmultiplegenomes.RAST.CDS.2669 or Shewanella_baltica_S5_bc05__testmultiplegenomes.RAST.CDS.1481 | -
Acyl carrier protein acetyltransferase | Coenzyme A + Myristoyl-ACP (n-C14:0ACP) <-> Tetradecanoyl-CoA (n-C14:0CoA) + ACP | cytosol | - | Shewanella_baltica_S5_bc05__testmultiplegenomes.RAST.CDS.1814 | -
stearyl ACP acyl carrier protein transferase | H+ + Coenzyme A + Octadecanoyl-ACP (n-C18:0ACP) <-> ACP + Stearoyl-CoA (n-C18:0CoA) | cytosol | 2.3.1.3 | Shewanella_baltica_S5_bc05__testmultiplegenomes.RAST.CDS.1814 | -
acyl acyl carrier protein synthetase n C14 1 | ATP + ACP + Tetradecenoate (n-C14:1) -> 2 H+ + Diphosphate + AMP + Cis-tetradec-7-enoyl-[acyl-carrier protein] (n-C14:1) | cytosol | 6.2.1.20 | Shewanella_baltica_S5_bc05__testmultiplegenomes.RAST.CDS.4296 or Shewanella_baltica_S5_bc05__testmultiplegenomes.RAST.CDS.1816 or Shewanella_baltica_S5_bc05__testmultiplegenomes.RAST.CDS.4295 | -
glycerol 3 phosphate acyltransferase C14 1 | 2 H+ + Glycerol 3-phosphate + Cis-tetradec-7-enoyl-[acyl-carrier protein] (n-C14:1) -> ACP + 1-tetradec-7-enoyl-sn-glycerol 3-phosphate | cytosol | 2.3.1.15 | Shewanella_baltica_S5_bc05__testmultiplegenomes.RAST.CDS.4506 or (Shewanella_baltica_S5_bc05__testmultiplegenomes.RAST.CDS.4296 or Shewanella_baltica_S5_bc05__testmultiplegenomes.RAST.CDS.1816 or Shewanella_baltica_S5_bc05__testmultiplegenomes.RAST.CDS.4295) | -
Lysophospholipase L1 2 acylglycerophosphotidate n C14 1 periplasm | H2O + 1-tetradec-7-enoyl-sn-glycerol 3-phosphate -> 2 H+ + Glycerol 3-phosphate + Tetradecenoate (n-C14:1) | cytosol | 3.1.1.5 | Shewanella_baltica_S5_bc05__testmultiplegenomes.RAST.CDS.4685 | -
glycerol 3 phosphate acyltransferase C12 0 | Glycerol 3-phosphate + Dodecanoyl-ACP (n-C12:0ACP) -> ACP + 1-dodecanoyl-sn-glycerol 3-phosphate | cytosol | 2.3.1.15 | Shewanella_baltica_S5_bc05__testmultiplegenomes.RAST.CDS.4506 or (Shewanella_baltica_S5_bc05__testmultiplegenomes.RAST.CDS.4296 or Shewanella_baltica_S5_bc05__testmultiplegenomes.RAST.CDS.1816 or Shewanella_baltica_S5_bc05__testmultiplegenomes.RAST.CDS.4295) | -
Lysophospholipase L1 2 acylglycerophosphotidate n C12 0 periplasm | H2O + 1-dodecanoyl-sn-glycerol 3-phosphate <-> H+ + Glycerol 3-phosphate + Dodecanoate (n-C12:0) | cytosol | 3.1.1.5 | Shewanella_baltica_S5_bc05__testmultiplegenomes.RAST.CDS.4685 | -
laurate acyl carrier protein ligase | ATP + ACP + Dodecanoate (n-C12:0) -> H+ + Diphosphate + AMP + Dodecanoyl-ACP (n-C12:0ACP) | cytosol | 6.2.1.20 | (Shewanella_baltica_S5_bc05__testmultiplegenomes.RAST.CDS.4295 or Shewanella_baltica_S5_bc05__testmultiplegenomes.RAST.CDS.1816 or Shewanella_baltica_S5_bc05__testmultiplegenomes.RAST.CDS.4296) or Shewanella_baltica_S5_bc05__testmultiplegenomes.RAST.CDS.182 | -
Lysophospholipase L1 2 acylglycerophosphoethanolamine n C12 0 periplasm | H2O + 1-Acyl-sn-glycero-3-phosphoethanolamine (n-C12:0) <-> H+ + Sn-Glycero-3-phosphoethanolamine + Dodecanoate (n-C12:0) | cytosol | 3.1.1.5 | Shewanella_baltica_S5_bc05__testmultiplegenomes.RAST.CDS.4685 | -
Lysophospholipase L1 2 acylglycerophosphoglycerol n C12 0 periplasm | H2O + 1-Acyl-sn-glycero-3-phosphoglycerol (n-C12:0) <-> H+ + Dodecanoate (n-C12:0) + Glycerophosphoglycerol | cytosol | 3.1.1.5 | Shewanella_baltica_S5_bc05__testmultiplegenomes.RAST.CDS.4685 | -
Lysophospholipase L2 2 acylglycerophosphotidate n C12 0 | H2O + 2-dodecanoyl-sn-glycerol 3-phosphate <-> 2 H+ + Glycerol 3-phosphate + Dodecanoate (n-C12:0) | cytosol | 3.1.1.5 | Shewanella_baltica_S5_bc05__testmultiplegenomes.RAST.CDS.4685 | -
Lysophospholipase L2 2 acylglycerophosphoethanolamine n C12 0 | H2O + 2-Acyl-sn-glycero-3-phosphoethanolamine (n-C12:0) <-> H+ + Sn-Glycero-3-phosphoethanolamine + Dodecanoate (n-C12:0) | cytosol | 3.1.1.5 | Shewanella_baltica_S5_bc05__testmultiplegenomes.RAST.CDS.4685 | -
Lysophospholipase L2 2 acylglycerophosphoglycerol n C12 0 | H2O + 2-Acyl-sn-glycero-3-phosphoglycerol (n-C12:0) <-> H+ + Dodecanoate (n-C12:0) + Glycerophosphoglycerol | cytosol | 3.1.1.5 | Shewanella_baltica_S5_bc05__testmultiplegenomes.RAST.CDS.4685 | -
Glycerophosphodiester phosphodiesterase | H2O + Glycerophosphoglycerol -> H+ + Glycerol 3-phosphate + Glycerol | cytosol | 3.1.4.46 | Shewanella_baltica_S5_bc05__testmultiplegenomes.RAST.CDS.574 or Shewanella_baltica_S5_bc05__testmultiplegenomes.RAST.CDS.714 or Shewanella_baltica_S5_bc05__testmultiplegenomes.RAST.CDS.95 | -
glycerol 3 phosphate acyltransferase C14 0 | Glycerol 3-phosphate + Myristoyl-ACP (n-C14:0ACP) -> ACP + 1-tetradecanoyl-sn-glycerol 3-phosphate | cytosol | 2.3.1.15 | Shewanella_baltica_S5_bc05__testmultiplegenomes.RAST.CDS.4506 | -
1 tetradecanoyl sn glycerol 3 phosphate O acyltransferase n C14 0 | H+ + Myristoyl-ACP (n-C14:0ACP) + 1-tetradecanoyl-sn-glycerol 3-phosphate -> ACP + 1,2-ditetradecanoyl-sn-glycerol 3-phosphate | cytosol | 2.3.1.51 | Shewanella_baltica_S5_bc05__testmultiplegenomes.RAST.CDS.556 | -
palmitate acyl carrier protein ligase | ATP + Hexadecanoate (n-C16:0) + ACP -> 2 H+ + Diphosphate + AMP + Palmitoyl-ACP (n-C16:0ACP) | cytosol | 6.2.1.20 | Shewanella_baltica_S5_bc05__testmultiplegenomes.RAST.CDS.182 | -
3 Oxooctodecanoyl ACP malonyl acyl carrier protein C acyltransferase decarboxylating | Palmitoyl-ACP (n-C16:0ACP) + Malonyl-[acyl-carrier protein] -> CO2 + ACP + 3ooctdecACP | cytosol | 2.3.1.0 | Shewanella_baltica_S5_bc05__testmultiplegenomes.RAST.CDS.2752 or Shewanella_baltica_S5_bc05__testmultiplegenomes.RAST.CDS.2839 or Shewanella_baltica_S5_bc05__testmultiplegenomes.RAST.CDS.1817 or Shewanella_baltica_S5_bc05__testmultiplegenomes.RAST.CDS.4307 or Shewanella_baltica_S5_bc05__testmultiplegenomes.RAST.CDS.4293 | -
3 Hydroxyoctodecanoyl ACP NADP plus oxidoreductase | H+ + Nicotinamide adenine dinucleotide phosphate - reduced + 3ooctdecACP <-> Nicotinamide adenine dinucleotide phosphate + 3hoctdecACP | cytosol | 1.1.1.0 | Shewanella_baltica_S5_bc05__testmultiplegenomes.RAST.CDS.1815 | -
trans Octodec 2 enoyl ACP hydro lyase | 3hoctdecACP <-> H2O + Trans-octadec-2-enoyl-[acyl-carrier protein] | cytosol | 4.2.1.0 | Shewanella_baltica_S5_bc05__testmultiplegenomes.RAST.CDS.1481 | -
3 hydroxyacyl acyl carrier protein dehydratase n C18 0 | (R)-3-Hydroxyoctadecanoyl-[acyl-carrier protein] <-> H2O + Trans-octadec-2-enoyl-[acyl-carrier protein] | cytosol | 4.2.1.61 | Shewanella_baltica_S5_bc05__testmultiplegenomes.RAST.CDS.1481 | -
acyl acyl carrier protein synthetase n C16 1 | ATP + ACP + Hexadecenoate (n-C16:1) -> 2 H+ + Diphosphate + AMP + Cis-hexadec-9-enoyl-[acyl-carrier protein] (n-C16:1) | cytosol | 6.2.1.20 | Shewanella_baltica_S5_bc05__testmultiplegenomes.RAST.CDS.182 or (Shewanella_baltica_S5_bc05__testmultiplegenomes.RAST.CDS.4296 or Shewanella_baltica_S5_bc05__testmultiplegenomes.RAST.CDS.1816 or Shewanella_baltica_S5_bc05__testmultiplegenomes.RAST.CDS.4295) | -
glycerol 3 phosphate acyltransferase C16 1 | 2 H+ + Glycerol 3-phosphate + Cis-hexadec-9-enoyl-[acyl-carrier protein] (n-C16:1) -> ACP + 1-hexadec-9-enoyl-sn-glycerol 3-phosphate | cytosol | 2.3.1.15 | Shewanella_baltica_S5_bc05__testmultiplegenomes.RAST.CDS.4506 | -
Lysophospholipase L1 2 acylglycerophosphotidate n C16 1 periplasm | H2O + 1-hexadec-9-enoyl-sn-glycerol 3-phosphate <-> 2 H+ + Glycerol 3-phosphate + Hexadecenoate (n-C16:1) | cytosol | 3.1.1.5 | Shewanella_baltica_S5_bc05__testmultiplegenomes.RAST.CDS.4685 | -
glycerol 3 phosphate acyltransferase C16 0 | 2 H+ + Glycerol 3-phosphate + Palmitoyl-ACP (n-C16:0ACP) -> ACP + 1-hexadecanoyl-sn-glycerol 3-phosphate | cytosol | 2.3.1.15 | Shewanella_baltica_S5_bc05__testmultiplegenomes.RAST.CDS.4506 or (Shewanella_baltica_S5_bc05__testmultiplegenomes.RAST.CDS.4295 or Shewanella_baltica_S5_bc05__testmultiplegenomes.RAST.CDS.4296 or Shewanella_baltica_S5_bc05__testmultiplegenomes.RAST.CDS.1816) | -
Lysophospholipase L1 2 acylglycerophosphotidate n C16 0 periplasm | H2O + 1-hexadecanoyl-sn-glycerol 3-phosphate <-> 2 H+ + Glycerol 3-phosphate + Hexadecanoate (n-C16:0) | cytosol | 3.1.1.5 | Shewanella_baltica_S5_bc05__testmultiplegenomes.RAST.CDS.4685 | -
glycerol 3 phosphate acyltransferase C18 0 | H+ + Glycerol 3-phosphate + Octadecanoyl-ACP (n-C18:0ACP) -> ACP + 1-octadecanoyl-sn-glycerol 3-phosphate | cytosol | 2.3.1.15 | Shewanella_baltica_S5_bc05__testmultiplegenomes.RAST.CDS.4506 | -
Lysophospholipase L1 2 acylglycerophosphotidate n C18 0 periplasm | H2O + 1-octadecanoyl-sn-glycerol 3-phosphate <-> H+ + Glycerol 3-phosphate + Octadecanoate (n-C18:0) | cytosol | 3.1.1.5 | Shewanella_baltica_S5_bc05__testmultiplegenomes.RAST.CDS.4685 | -
glycerol 3 phosphate acyltransferase C18 1 | 2 H+ + Glycerol 3-phosphate + Cis-octadec-11-enoyl-[acyl-carrier protein] (n-C18:1) -> ACP + 1-octadec-11-enoyl-sn-glycerol 3-phosphate | cytosol | 2.3.1.15 | Shewanella_baltica_S5_bc05__testmultiplegenomes.RAST.CDS.4506 | -
1 octadec 7 enoyl sn glycerol 3 phosphate O acyltransferase n C18 1 | H+ + 1-octadec-11-enoyl-sn-glycerol 3-phosphate + Cis-octadec-11-enoyl-[acyl-carrier protein] (n-C18:1) -> ACP + 1,2-dioctadec-11-enoyl-sn-glycerol 3-phosphate | cytosol | 2.3.1.51 | Shewanella_baltica_S5_bc05__testmultiplegenomes.RAST.CDS.556 | -
RXN 5741c | ATP + ACP + Octanoate (n-C8:0) -> H+ + Diphosphate + AMP + Octanoyl-ACP (n-C8:0ACP) | cytosol | 6.2.1.20, 6.2.1.47 | Shewanella_baltica_S5_bc05__testmultiplegenomes.RAST.CDS.182 | -
diacylglycerol kinase n C18 1 | ATP + 1,2-Diacyl-sn-glycerol (dioctadec-11-enoyl, n-C18:1) <-> ADP + 1,2-dioctadec-11-enoyl-sn-glycerol 3-phosphate | cytosol | 2.7.1.107 | Shewanella_baltica_S5_bc05__testmultiplegenomes.RAST.CDS.1953 | -
CDP diacylglycerol synthetase n C18 1 | CTP + 1,2-dioctadec-11-enoyl-sn-glycerol 3-phosphate -> H+ + Diphosphate + CDP-1,2-dioctadec-11-enoylglycerol | cytosol | 2.7.7.41 | Shewanella_baltica_S5_bc05__testmultiplegenomes.RAST.CDS.1475 | -
Phosphatidylglycerol synthase n C18 1 | Glycerol 3-phosphate + CDP-1,2-dioctadec-11-enoylglycerol <-> CMP + Phosphatidylglycerophosphate (dioctadec-11-enoyl, n-C18:1) | cytosol | 2.7.8.5 | Shewanella_baltica_S5_bc05__testmultiplegenomes.RAST.CDS.2663 | -
phosphatidylglycerol phosphate phosphatase periplasm n C18 1 | H2O + Phosphatidylglycerophosphate (dioctadec-11-enoyl, n-C18:1) -> H+ + Phosphate + Phosphatidylglycerol (dioctadec-11-enoyl, n-C18:1) | cytosol | 3.1.3.27 | Shewanella_baltica_S5_bc05__testmultiplegenomes.RAST.CDS.1161 or Shewanella_baltica_S5_bc05__testmultiplegenomes.RAST.CDS.359 | -
Phosphatidylserine syntase n C18 1 | L-Serine + CDP-1,2-dioctadec-11-enoylglycerol -> 2 H+ + CMP + Phosphatidylserine (dioctadec-11-enoyl, n-C18:1) | cytosol | 2.7.8.8 | Shewanella_baltica_S5_bc05__testmultiplegenomes.RAST.CDS.3408 or Shewanella_baltica_S5_bc05__testmultiplegenomes.RAST.CDS.2349 | -
Phosphatidylserine decarboxylase n C18 1 | 2 H+ + Phosphatidylserine (dioctadec-11-enoyl, n-C18:1) -> CO2 + Phosphatidylethanolamine (dioctadec-11-enoyl, n-C18:1) | cytosol | 4.1.1.65 | Shewanella_baltica_S5_bc05__testmultiplegenomes.RAST.CDS.577 | -
Lysophospholipase L1 2 acylglycerophosphotidate n C18 1 periplasm | H2O + 1-octadec-11-enoyl-sn-glycerol 3-phosphate <-> 2 H+ + Glycerol 3-phosphate + Octadecenoate (n-C18:1) | cytosol | 3.1.1.5 | Shewanella_baltica_S5_bc05__testmultiplegenomes.RAST.CDS.4685 | -
glycerol 3 phosphate dehydrogenase menaquinone 8 | Glycerol 3-phosphate + Menaquinone 8 -> Dihydroxyacetone phosphate + Menaquinol 8 | cytosol | 1.1.99.5 | Shewanella_baltica_S5_bc05__testmultiplegenomes.RAST.CDS.886 | -
Glycerone phosphate phosphohydrolase | H2O + Dihydroxyacetone phosphate -> Phosphate + Dihydroxyacetone | cytosol | 3.1.3.1, 3.1.3.2 | Shewanella_baltica_S5_bc05__testmultiplegenomes.RAST.CDS.3872 or Shewanella_baltica_S5_bc05__testmultiplegenomes.RAST.CDS.3707 or Shewanella_baltica_S5_bc05__testmultiplegenomes.RAST.CDS.2461 or Shewanella_baltica_S5_bc05__testmultiplegenomes.RAST.CDS.3873 or Shewanella_baltica_S5_bc05__testmultiplegenomes.RAST.CDS.4436 | -
fumarate reductase | Fumarate + Menaquinol 8 <-> Succinate + Menaquinone 8 | cytosol | 1.3.99.1 | Shewanella_baltica_S5_bc05__testmultiplegenomes.RAST.CDS.2614 and Shewanella_baltica_S5_bc05__testmultiplegenomes.RAST.CDS.2613 | -
dihydroorotic acid menaquinone 8 | dhor_S + Menaquinone 8 -> Orotate + Menaquinol 8 | cytosol | 1.3.3.1 | Shewanella_baltica_S5_bc05__testmultiplegenomes.RAST.CDS.2524 | -
Trimethylamine N oxide reductase menaquinol 8 | H+ + Menaquinol 8 + Trimethylamine N-oxide <-> H2O + Menaquinone 8 + Trimethylamine | cytosol | - | Shewanella_baltica_S5_bc05__testmultiplegenomes.RAST.CDS.1103 or Shewanella_baltica_S5_bc05__testmultiplegenomes.RAST.CDS.1104 | -
NADH dehydrogenase menaquinone 8 0 protons | H+ + Nicotinamide adenine dinucleotide - reduced + Menaquinone 8 -> Nicotinamide adenine dinucleotide + Menaquinol 8 | cytosol | 1.6.5.3 | Shewanella_baltica_S5_bc05__testmultiplegenomes.RAST.CDS.3359 | -
R02508 | H+ + Succinate + L-Cystathionine <-> L-Cysteine + O-Succinyl-L-homoserine | cytosol | 2.5.1.48 | Shewanella_baltica_S5_bc05__testmultiplegenomes.RAST.CDS.4071 | -